Coproplasma_avistercoris_corn_gapFilled_adapted (ParkinsonLab/Chicken_microbiome): 8-amino-7-oxononanoate biosynthesis IV
Organism: an organism or community that the file does not name
14 reactions and 1 gene.

1. Butyryl-[acyl-carrier protein]:malonyl-CoA C-acyltransferase(decarboxylating, oxoacyl- and enoyl-reducing) (rxn05322_c0), EC 1.3.1.9
   H+ + NADH + But-2-enoyl-[acyl-carrier protein] → NAD + Butyryl-ACP  (cytosol)
   Genes: k141_355_377_1288

2. Tetradecanoyl-[acyl-carrier protein]:malonyl-CoA C-acyltransferase(decarboxylating, oxoacyl- and enoyl-reducing) (rxn05323_c0), EC 1.3.1.9
   H+ + NADH + (2E)-Tetradecenoyl-[acp] → NAD + Myristoyl-ACP  (cytosol)
   Genes: k141_355_377_1288

3. Dodecanoyl-[acyl-carrier protein]:malonyl-CoA C-acyltransferase(decarboxylating, oxoacyl- and enoyl-reducing) (rxn05324_c0), EC 1.3.1.9
   H+ + NADH + (2E)-Dodecenoyl-[acp] → NAD + Dodecanoyl-ACP  (cytosol)
   Genes: k141_355_377_1288

4. Octanoyl-[acyl-carrier protein]:malonyl-CoA C-acyltransferase(decarboxylating, oxoacyl- and enoyl-reducing) (rxn05325_c0), EC 1.3.1.9
   H+ + NADH + (2E)-Octenoyl-[acp] → NAD + Octanoyl-ACP  (cytosol)
   Genes: k141_355_377_1288

5. Hexanoyl-[acyl-carrier protein]:malonyl-CoA C-acyltransferase(decarboxylating, oxoacyl- and enoyl-reducing) (rxn05326_c0), EC 1.3.1.9
   H+ + NADH + (2E)-Hexenoyl-[acp] → NAD + Hexanoyl-ACP  (cytosol)
   Genes: k141_355_377_1288

6. Decanoyl-[acyl-carrier protein]:malonyl-CoA C-acyltransferase(decarboxylating, oxoacyl- and enoyl-reducing) (rxn05327_c0), EC 1.3.1.9
   H+ + NADH + (2E)-Decenoyl-[acp] → NAD + Decanoyl-ACP  (cytosol)
   Genes: k141_355_377_1288

7. Hexadecanoyl-[acyl-carrier protein]:malonyl-CoA C-acyltransferase(decarboxylating, oxoacyl- and enoyl-reducing) (rxn05328_c0), EC 1.3.1.9
   H+ + NADH + (2E)-Hexadecenoyl-[acp] → NAD + hexadecanoyl-acp  (cytosol)
   Genes: k141_355_377_1288

8. acyl-[acyl-carrier-protein]:NAD+ oxidoreductase (rxn05994_c0), EC 1.3.1.9
   H+ + NADH + trans-2,3-Dehydroacyl-[acyl-carrier protein] → NAD + Acyl-[acyl-carrier protein]  (cytosol)
   Genes: k141_355_377_1288

9. rxn07579 (rxn07579_c0), EC 1.3.1.9
   H+ + NADH + (2E)-Octadecenoyl-[acp] → NAD + Stearoyl-[acyl-carrier protein]  (cytosol)
   Genes: k141_355_377_1288

10. enoyl-[acyl-carrier-protein] reductase (NADH) (n-C12:1) (rxn08386_c0), EC 1.3.1.9
   H+ + NADH + trans-3-cis-5-dodecenoyl-[acyl-carrier protein] ⇌ NAD + cis-dodec-5-enoyl-[acyl-carrier protein]  (cytosol)
   Genes: k141_355_377_1288

11. enoyl-[acyl-carrier-protein] reductase (NADH) (n-C14:1) (rxn08390_c0), EC 1.3.1.9
   H+ + NADH + trans-3-cis-7-myristoleoyl-[acyl-carrier protein] ⇌ NAD + Tetradecenoyl-ACP  (cytosol)
   Genes: k141_355_377_1288

12. trans hexadecenoyl-[acp] reductase (rxn08392_c0), EC 1.3.1.9
   H+ + NADH + (2E)-Hexadecenoyl-[acp] → NAD + Palmitoyl-ACP  (cytosol)
   Genes: k141_355_377_1288

13. enoyl-[acyl-carrier-protein] reductase (NADH) (n-C16:1) (rxn08394_c0), EC 1.3.1.9
   H+ + NADH + trans-3-cis-9-palmitoleoyl-[acyl-carrier protein] ⇌ NAD + Hexadecenoyl-ACP  (cytosol)
   Genes: k141_355_377_1288

14. enoyl-[acyl-carrier-protein] reductase (NADH) (n-C18:1) (rxn08398_c0), EC 1.3.1.9
   H+ + NADH + trans-3-cis-11-vacceoyl-[acyl-carrier protein] ⇌ NAD + Octadecenoyl-ACP  (cytosol)
   Genes: k141_355_377_1288